GCF_001423465 (apachecolab/GEM-Generation-Pipeline): Alanine and Aspartate Metabolism
Organism: an organism or community that the file does not name
9 reactions and 16 genes.
The model file names no subsystems; reactions are grouped by the subsystem or pathway that their identifiers have in BiGG, VMH, KEGG or MetaCyc, so a group may be only a fragment of its pathway.

1. Alanine racemase (ALAR), EC 5.1.1.1
   L-Alanine ⇌ D-Alanine  (cytosol)
   Genes: WP_056844463.1 or WP_056844783.1

2. D-Amino acid dehydrogenase (DAAD), EC 1.4.99.1
   D-Alanine + FAD + H2O → FADH2 + Ammonium + Pyruvate  (cytosol)
   Genes: WP_056844784.1

3. L-alanine transaminase (ALATA_L), EC 2.6.1.2
   2-Oxoglutarate + L-Alanine ⇌ L-Glutamate + Pyruvate  (cytosol)
   Genes: WP_056843477.1 or WP_056843680.1 or WP_056844972.1 or WP_056845252.1

4. Aspartate transaminase (ASPTA), EC 2.6.1.1
   2-Oxoglutarate + L-Aspartate ⇌ L-Glutamate + Oxaloacetate  (cytosol)
   Genes: WP_056843320.1 or WP_056844995.1

5. E L-alanine-alpha-keto acid aminotransferase (ASPTA6), EC 2.6.1.12
   L-Alanine + Oxaloacetate ⇌ L-Aspartate + Pyruvate  (cytosol)
   Genes: WP_056842736.1

6. Asparagine synthase (glutamine-hydrolysing) (ASNS1), EC 6.3.5.4
   L-Aspartate + ATP + L-Glutamine + H2O → AMP + L-Asparagine + L-Glutamate + H+ + Diphosphate  (cytosol)
   Genes: WP_056843328.1

7. L-asparaginase (ASNN), EC 3.5.1.1, 3.5.1.38, 3.5.5.4
   L-Asparagine + H2O → L-Aspartate + Ammonium  (cytosol)
   Genes: WP_056844278.1 or WP_056844814.1

8. L-aspartate oxidase (ASPO1), EC 1.4.3.16, 1.4.3.2
   L-Aspartate + H2O + O2 → Hydrogen peroxide + Ammonium + Oxaloacetate  (cytosol)
   Genes: WP_056844137.1 or WP_056845135.1

9. L-aspartase (ASPT), EC 4.3.1.1
   L-Aspartate → Fumarate + Ammonium  (cytosol)
   Genes: WP_056844813.1

Genes: WP_056844463.1, WP_056844783.1, WP_056843477.1, WP_056843680.1, WP_056844972.1, WP_056845252.1, WP_056844278.1, WP_056844814.1, WP_056843328.1, WP_056844137.1, WP_056845135.1, WP_056844813.1, WP_056843320.1, WP_056844995.1, WP_056842736.1, WP_056844784.1